One subsystem of Blautia hydrogenotrophica DSM 10507 (cgj-tang/MAMBO_MCMC_run), a genome-scale metabolic model of Blautia hydrogenotrophica DSM 10507: 3 reactions and 6 genes.
The model file names no subsystems; reactions are grouped by the subsystem or pathway that their identifiers have in BiGG, VMH, KEGG or MetaCyc, so a group may be only a fragment of its pathway.

- L-cysteinylglycine + H2O → L-cysteine + Glycine in the cytosol. alanyl aminopeptidase (cys-gly) (EC 3.4.11.1), encoded by 0000000.0.peg.2265 or (0000000.0.peg.252 and 0000000.0.peg.253).
- H2O + adenosine 3',5'-bismonophosphate(4-) → AMP + phosphate in the cytosol. 3',5'-bisphosphate nucleotidase (EC 3.1.3.7), no gene assigned.
- O-Acetyl-L-serine + Hydrogen sulfide → acetate + L-cysteine + H+ in the cytosol. cysteine synthase (EC 2.5.1.47), encoded by 476272.5.peg.1529 or 476272.5.peg.160 or 476272.5.peg.1776.

Genes: 0000000.0.peg.2265, 0000000.0.peg.252, 0000000.0.peg.253, 476272.5.peg.1529, 476272.5.peg.160, 476272.5.peg.1776

Subsystem: Cysteine Metabolism